Vancomycin resistance - Vibrio cholerae O1 MJ-1236
KEGG pathway vcj01502
Organism: Vibrio cholerae O1 MJ-1236 (Prokaryotes > Bacteria > other Gammaproteobacteria > Vibrio)
The steps and any description are KEGG's general ones. This genome's genes are matched to them by orthology.
Class: Human Diseases > Drug resistance: antimicrobial

Vancomycin (VCM) is a glycopeptide antibiotic agent that inhibits the synthesis of peptidolgycan in the production of bacterial cell walls. It is active in most Gram-positive bacteria and acts by binding to the D-Ala-D-Ala C-terminus of pentapeptide, thus blocking the addition of subunits to the peptidoglycan backbone. The resistance to VCM was first described among enterococci in the late 1980s in Europe. Subsequently, vancomycin-resistant enteococci (VRE) have been observed in many countries. The genes encoding resistance are carried on plasmids that can tranfer themselves from cell to cell and on tranponsons that can jump from plamids to the chromosome. Up to now, at least six resistance operon types are characterized, namely VanA, VanB, VanC, VanD, VanE and VanG. The VanA and VanB operons are detected on plasmids or in the chromosome, whereas the rest are found in the chromosome. In addition, Streptomyces, which is non-pathogenic, non-glycopeptide-producing actinomycete, also shows high-level resistance to VCM. In Streptomyces, novel genes (vanK and vanJ) are characterized with no counterparts found in the resistance clusters of pathogenic bacteria. The expression of vancomycin resistance pathway is induced by the VanS-VanR two component system, and D-Ala-D-Lac or D-Ala-D-Ser dipsipeptides are formed in place of D-Ala-D-Ala dipeptide. Thus, VCM cannot bind to pentadepsipeptide[D-Lac] or pentadepsipeptide[D-Ser]. The D-Ala-D-Lac variation shows high levels of resistance to VCM, especially in VanA type, wheras the D-Ala-D-Ser variation shows low levels of resistance. The modified pepidoglycan can interact with cross-linking enzymes (PBPs), thus cell wall is successfully formed.

Genes
  VCD_000746: D-alanine--D-alanine ligase [K01921; EC 6.3.2.4]
  VCD_001252: alanine racemase biosynthetic [K01775; EC 5.1.1.1]
  VCD_001948: UDP-N-acetylmuramoylalanyl-D-glutamyl-2,6-diaminopimelate--D-alanyl-D-alanyl ligase [K01929; EC 6.3.2.10]
  VCD_001949: phospho-N-acetylmuramoyl-pentapeptide-transferase [K01000; EC 2.7.8.13]
  VCD_001952: UDP-N-acetylglucosamine--N-acetylmuramyl-(pentapeptide) pyrophosphoryl-undecaprenol N-acetylglucosamine transferase [K02563; EC 2.4.1.227]

Related pathways
  Peptidoglycan biosynthesis
